kegg_model (ArnaudBelcour/kegg2bipartitegraph): UDP-GlcNAc biosynthesis, GlcNAc => UDP-GlcNAc
Organism: an organism or community that the file does not name
3 reactions and 8 genes.

reaction | equation | compartment | EC | gene rule | PMID
R01201: ATP:N-acetyl-D-glucosamine 6-phosphotransferase | ATP + N-Acetyl-D-glucosamine -> ADP + N-Acetyl-D-glucosamine 6-phosphate | cytosol | - | K00884 or K28207 or K28208 | -
R08193: N-acetyl-D-glucosamine 1-phosphate 1,6-phosphomutase | N-Acetyl-D-glucosamine 6-phosphate -> N-Acetyl-alpha-D-glucosamine 1-phosphate | cytosol | - | K01836 | -
R00416: UTP:N-acetyl-alpha-D-glucosamine-1-phosphate uridylyltransferase | UTP + N-Acetyl-alpha-D-glucosamine 1-phosphate -> Diphosphate + UDP-N-acetyl-alpha-D-glucosamine | cytosol | - | K00972 or K04042 or K11528 or K23144 | -